# Cardiolipin Biosynthesis CL(i-12:0/i-19:0/i-13:0/i-12:0) (SMP0053456, PW054364)

Organism: Homo sapiens
Category: Disease

## Summary
Cardiolipin (CL) is an important component of the inner mitochondrial membrane where it constitutes about 20% of the total lipid composition. It is essential for the optimal function of numerous enzymes that are involved in mitochondrial energy metabolism. (Wikipedia) Cardiolipin biosynthesis occurs mainly in the mitochondria, but there also exists an alternative synthesis route for CDP-diacylglycerol that takes place in the endoplasmic reticulum. This second route may supplement this pathway. All membrane-localized enzymes are coloured dark green in the image. First, dihydroxyacetone phosphate (or glycerone phosphate) from glycolysis is used by the cytosolic enzyme glycerol-3-phosphate dehydrogenase [NAD(+)] to synthesize sn-glycerol 3-phosphate. Second, the mitochondrial outer membrane enzyme glycerol-3-phosphate acyltransferase esterifies an acyl-group to the sn-1 position of sn-glycerol 3-phosphate to form 1-acyl-sn-glycerol 3-phosphate (lysophosphatidic acid or LPA). Third, the enzyme 1-acyl-sn-glycerol-3-phosphate acyltransferase converts LPA into phosphatidic acid (PA or 1,2-diacyl-sn-glycerol 3-phosphate) by esterifying an acyl-group to the sn-2 position of the glycerol backbone. PA is then transferred to the inner mitochondrial membrane to continue cardiolipin synthesis. Fourth, magnesium-dependent phosphatidate cytidylyltransferase catalyzes the conversion of PA into CDP-diacylglycerol. Fifth, CDP-diacylglycerol--glycerol-3-phosphate 3-phosphatidyltransferase synthesizes phosphatidylglycerophosphate (PGP). Sixth, phosphatidylglycerophosphatase and protein-tyrosine phosphatase dephosphorylates PGP to form phosphatidylglycerol (PG). Last, cardiolipin synthase catalyzes the synthesis of cardiolipin by transferring a phosphatidyl group from a second CDP-diacylglycerol to PG. It requires a divalent metal cation cofactor. Newly synthesized cardiolipins undergo remodeling, a process carried out by the enzyme tafazzin. A mutated tafazzin gene disrupts this post-synthetic remodeling and causes Barth syndrome (BTHS), an X-linked human disease (PMID: 16973164). BTHS patients seem to lack acyl specificity and consequently, many potential cardiolipin species can exist (PMID: 16226238).

## Steps
1. NADH + Dihydroxyacetone phosphate + Hydrogen Ion => NAD + Glycerol 3-phosphate; catalyst: Glycerol-3-phosphate dehydrogenase [NAD(+)], cytoplasmic (GPD1)
2. Isododecanoyl-CoA + Glycerol 3-phosphate => Coenzyme A + LPA(i-12:0/0:0); catalyst: Glycerol-3-phosphate acyltransferase 1, mitochondrial (GPAM)
3. LPA(i-12:0/0:0) + Isononadecanoyl-CoA => Coenzyme A + PA(i-12:0/i-19:0); catalyst: 1-acyl-sn-glycerol-3-phosphate acyltransferase epsilon (AGPAT5)
4. Cytidine triphosphate + PA(i-12:0/i-19:0) => CDP-DG(i-12:0/i-19:0) + Pyrophosphate; catalyst: Phosphatidate cytidylyltransferase 2 (CDS2); EC 2.7.7.41
5. CDP-DG(i-12:0/i-19:0) + Glycerol 3-phosphate => Cytidine monophosphate + PGP(i-12:0/i-19:0); catalyst: CDP-diacylglycerol--glycerol-3-phosphate 3-phosphatidyltransferase, mitochondrial (PGS1); EC 2.7.8.5
6. Water + PGP(i-12:0/i-19:0) => PG(i-12:0/i-19:0) + Phosphate; catalyst: Phosphatidylglycerophosphatase and protein-tyrosine phosphatase 1 (PTPMT1)
7. CDP-DG(i-13:0/i-12:0) + PG(i-12:0/i-19:0) => Cytidine monophosphate + CL(i-12:0/i-19:0/i-13:0/i-12:0); catalyst: Cardiolipin synthase (CRLS1)

## Linked pathways
Glycolysis via Dihydroxyacetone phosphate

## Proteins
Phosphatidate cytidylyltransferase 2 (CDS2, O95674); Cardiolipin synthase (CRLS1, Q9UJA2); CDP-diacylglycerol--glycerol-3-phosphate 3-phosphatidyltransferase, mitochondrial (PGS1, Q32NB8); Glycerol-3-phosphate acyltransferase 1, mitochondrial (GPAM, Q9HCL2); Glycerol-3-phosphate dehydrogenase [NAD(+)], cytoplasmic (GPD1, P21695); Phosphatidylglycerophosphatase and protein-tyrosine phosphatase 1 (PTPMT1, Q8WUK0); 1-acyl-sn-glycerol-3-phosphate acyltransferase epsilon (AGPAT5, Q9NUQ2)

## Metabolites
CDP-DG(i-12:0/i-19:0); CDP-DG(i-13:0/i-12:0); CL(i-12:0/i-19:0/i-13:0/i-12:0); Coenzyme A; Cytidine monophosphate; Cytidine triphosphate; Dihydroxyacetone phosphate; Glycerol 3-phosphate; Hydrogen Ion; Isododecanoyl-CoA; Isononadecanoyl-CoA; LPA(i-12:0/0:0); NAD; NADH; PA(i-12:0/i-19:0); PG(i-12:0/i-19:0); PGP(i-12:0/i-19:0); Phosphate; Pyrophosphate; Water

## References
PMID 16678169, PMID 21173190, PMID 22409430, PMID 18238778, PMID 16460752, PMID 24549054, PMID 7772607, PMID 14702039, PMID 17974005